One subsystem of Model Exported from COBRA Toolbox (yms-xjtu/gsmmv1), a genome-scale metabolic model of an organism or community that the file does not name: 3 reactions.

- H+ + Fumarate + Prephenate + 2-Octaprenylphenol -> CO2 + Succinate + Phenylpyruvate + 2-Octaprenyl-6-hydroxyphenol in the cytosol. oxygen-independent UbiUV hydroxylation I candidate (EC 1.14.99.-), no gene assigned.
- H+ + Fumarate + Prephenate + 2-Octaprenyl-6-methoxyphenol -> CO2 + Succinate + Phenylpyruvate + 2-Octaprenyl-6-methoxy-1,4-benzoquinol in the cytosol. oxygen-independent UbiUV hydroxylation II candidate (EC 1.14.99.-), no gene assigned.
- H+ + Fumarate + Prephenate + 2-Octaprenyl3-methyl-6-methoxy- 1,4-benzoquinol -> CO2 + Succinate + Phenylpyruvate + 2-Octaprenyl-3-methyl-5-hydroxy-6-methoxy-1,4-benzoquinol in the cytosol. oxygen-independent UbiUV hydroxylation III candidate (EC 1.14.99.-), no gene assigned.

Subsystem: Ubiquinone biosynthesis / anaerobic UbiUV candidate